One subsystem of Aliivibrio_sp_A16_bc60_testmultiplegenomes (TheMEMOLab/SalmonMicrobialGenomeAtlas_SMGA), a genome-scale metabolic model of an organism or community that the file does not name: 4 reactions and 12 genes.
The model file names no subsystems; reactions are grouped by the subsystem or pathway that their identifiers have in BiGG, VMH, KEGG or MetaCyc, so a group may be only a fragment of its pathway.

1. acetaldehyde NAD plus oxidoreductase CoA acetylating, EC 1.2.1.10
   Nicotinamide adenine dinucleotide + Coenzyme A + Acetaldehyde <-> H+ + Nicotinamide adenine dinucleotide - reduced + Acetyl-CoA  (cytosol)
   Genes: (Aliivibrio_sp._A16_bc60__testmultiplegenomes.RAST.CDS.1544 or Aliivibrio_sp._A16_bc60__testmultiplegenomes.RAST.CDS.1817 or Aliivibrio_sp._A16_bc60__testmultiplegenomes.RAST.CDS.3102 or Aliivibrio_sp._A16_bc60__testmultiplegenomes.RAST.CDS.3099 or Aliivibrio_sp._A16_bc60__testmultiplegenomes.RAST.CDS.1730) or Aliivibrio_sp._A16_bc60__testmultiplegenomes.RAST.CDS.1544

2. L Phenylalanine 2 oxoglutarate aminotransferase, EC 2.6.1.1, 2.6.1.5, 2.6.1.57
   2-Oxoglutarate + L-Phenylalanine <-> L-Glutamate + Phenylpyruvate  (cytosol)
   Genes: Aliivibrio_sp._A16_bc60__testmultiplegenomes.RAST.CDS.1644 or (Aliivibrio_sp._A16_bc60__testmultiplegenomes.RAST.CDS.4226 or Aliivibrio_sp._A16_bc60__testmultiplegenomes.RAST.CDS.2186 or Aliivibrio_sp._A16_bc60__testmultiplegenomes.RAST.CDS.2739)

3. R02601, EC 4.2.1.80
   H2O + 2-Oxopent-4-enoate -> 4-Hydroxy-2-oxopentanoate  (cytosol)
   Genes: Aliivibrio_sp._A16_bc60__testmultiplegenomes.RAST.CDS.1689

4. S 3 hydroxyacyl CoA NAD plus oxidoreductase, EC 1.1.1.157, 1.1.1.35
   4 H+ + Nicotinamide adenine dinucleotide + (3S)-3-Hydroxyadipyl-CoA <-> Nicotinamide adenine dinucleotide - reduced + 3-Oxoadipyl-CoA  (cytosol)
   Genes: Aliivibrio_sp._A16_bc60__testmultiplegenomes.RAST.CDS.639 or Aliivibrio_sp._A16_bc60__testmultiplegenomes.RAST.CDS.2589

Subsystem: Phenylalanine metabolism